Glycolysis / Gluconeogenesis in Desulfurispirillum indicum (strain ATCC BAA-1389 / S5)
Subsystem of Path2Models BMID000000141389, a genome-scale metabolic model of Desulfurispirillum indicum (strain ATCC BAA-1389 / S5). It holds 35 reactions and 43 genes.
The model assigns no subsystems; reactions are grouped by the KEGG pathway of their KEGG reaction, so a group may be only a fragment of its pathway. Arrows are two-way because the pipeline did not curate directions.

1. D-fructose-1,6-bisphosphate D-glyceraldehyde-3-phosphate-lyase (glycerone-phosphate-forming), EC 4.1.2.13
   D-fructofuranose 1,6-bisphosphate(4-) <-> D-glyceraldehyde 3-phosphate + glycerone phosphate  (intracellular)
   Genes: Selin_0599 or MetaCyc_GHGZ_609_MONOMER

2. D-glyceraldehyde-3-phosphate:NAD+ oxidoreductase (phosphorylating), EC 1.2.1.12, 1.2.1.13, 1.2.1.59
   H(+) + NADH(2-) + 3-phosphonato-D-glyceroyl phosphate(4-) <-> D-glyceraldehyde 3-phosphate + NAD(+) + phosphate  (intracellular)
   Genes: Selin_2242 or MetaCyc_GHGZ_2290_MONOMER

3. D-glyceraldehyde-3-phosphate aldose-ketose-isomerase, EC 5.3.1.1
   glycerone phosphate <-> D-glyceraldehyde 3-phosphate  (intracellular)
   Genes: Selin_0130 or MetaCyc_GHGZ_131_MONOMER

4. D-glyceraldehyde-3-phosphate:NADP+ oxidoreductase (phosphorylating), EC 1.2.1.13, 1.2.1.59
   H(+) + 3-phosphonato-D-glyceroyl phosphate(4-) + NADPH <-> NADP(+) + D-glyceraldehyde 3-phosphate + phosphate  (intracellular)
   Genes: Selin_2242

5. D-glyceraldehyde-3-phosphate:ferredoxin oxidoreductase, EC 1.2.7.5, 1.2.7.6
   2 H(+) + 3-phospho-D-glycerate + 2 reduced ferredoxin <-> 2 oxidized ferredoxin + H2O + D-glyceraldehyde 3-phosphate  (intracellular)

6. pyruvate:ferredoxin 2-oxidoreductase (CoA-acetylating), EC 1.2.7.-, 1.2.7.1
   H(+) + CO(2) + reduced ferredoxin + acetyl-CoA(4-) <-> CoA + oxidized ferredoxin + pyruvate  (intracellular)
   Genes: Selin_1936 or Selin_1937 or Selin_0110

7. ATP:pyruvate 2-O-phosphotransferase, EC 2.7.1.40
   pyruvate + ATP <-> H(+) + ADP + phosphoenolpyruvate  (intracellular)
   Genes: Selin_1098 or Selin_1888 or MetaCyc_GHGZ_1124_MONOMER

8. 2-phospho-D-glycerate hydro-lyase (phosphoenolpyruvate-forming), EC 4.2.1.11
   H2O + phosphoenolpyruvate <-> 2-phospho-D-glycerate  (intracellular)
   Genes: Selin_2118 or MetaCyc_GHGZ_2162_MONOMER

9. 2-Phospho-D-glycerate 2,3-phosphomutase, EC 5.4.2.1, 5.4.2.4
   3-phospho-D-glycerate <-> 2-phospho-D-glycerate  (intracellular)
   Genes: Selin_0816 or Selin_1975 or Selin_2239 or MetaCyc_GHGZ_917_MONOMER or MetaCyc_GHGZ_2018_MONOMER or MetaCyc_GHGZ_833_MONOMER or MetaCyc_GHGZ_2287_MONOMER

10. ATP:oxaloacetate carboxy-lyase (transphosphorylating;phosphoenolpyruvate-forming), EC 4.1.1.49
   CO(2) + ADP + phosphoenolpyruvate <-> ATP + oxaloacetate  (intracellular)
   Genes: Selin_0450 or MetaCyc_GHGZ_456_MONOMER

11. GTP:oxaloacetate carboxy-lyase (adding GTP;phosphoenolpyruvate-forming), EC 4.1.1.32
   H(+) + oxaloacetate + GTP <-> CO(2) + GDP(2-) + phosphoenolpyruvate  (intracellular)
   Genes: Selin_0450 or MetaCyc_GHGZ_456_MONOMER

12. pyruvate:thiamin diphosphate acetaldehydetransferase (decarboxylating), EC 1.2.4.1, 2.2.1.6, 4.1.1.1
   H(+) + H(+) + pyruvate + Thiamine diphosphate <-> CO(2) + 2-Hydroxyethyl-ThPP  (intracellular)
   Genes: Selin_0104 or Selin_0105 or Selin_0110 or Selin_1936 or Selin_1937

13. R03270, EC 1.2.4.1
   H(+) + [Dihydrolipoyllysine-residue acetyltransferase] S-acetyldihydrolipoyllysine + Thiamine diphosphate <-> 2-Hydroxyethyl-ThPP + Enzyme N6-(lipoyl)lysine  (intracellular)
   Genes: Selin_0110 or Selin_1936 or Selin_1937

14. enzyme N6-(dihydrolipoyl)lysine:NAD+ oxidoreductase, EC 1.8.1.4
   H(+) + NADH(2-) + Enzyme N6-(lipoyl)lysine <-> dihydrolipoylprotein + NAD(+)  (intracellular)
   Genes: Selin_0110 or Selin_2128 or Selin_2129 or Selin_1936 or Selin_1937

15. acetyl-CoA:enzyme N6-(dihydrolipoyl)lysine S-acetyltransferase, EC 2.3.1.12
   dihydrolipoylprotein + acetyl-CoA(4-) <-> CoA + [Dihydrolipoyllysine-residue acetyltransferase] S-acetyldihydrolipoyllysine  (intracellular)
   Genes: Selin_0110 or Selin_1936 or Selin_1937

16. Acetaldehyde:NAD+ oxidoreductase, EC 1.17.1.4, 1.2.1.18, 1.2.1.19, 1.2.1.21, 1.2.1.22, 1.2.1.24, 1.2.1.28, 1.2.1.3, 1.2.1.31, 1.2.1.32, 1.2.1.36, 1.2.1.39, 1.2.1.41, 1.2.1.46, 1.2.1.47, 1.2.1.48, 1.2.1.5, 1.2.1.69, 1.2.1.8, 1.5.1.12
   H2O + acetaldehyde + NAD(+) <-> 2 H(+) + NADH(2-) + acetate  (intracellular)
   Genes: MetaCyc_GHGZ_1227_MONOMER

17. ethanol:NAD+ oxidoreductase, EC 1.1.1.1, 1.1.1.6, 1.1.1.71, 1.1.1.78
   H(+) + NADH(2-) + acetaldehyde <-> ethanol + NAD(+)  (intracellular)

18. (S)-Lactate:NAD+ oxidoreductase, EC 1.1.1.27
   H(+) + NADH(2-) + pyruvate <-> (S)-lactate + NAD(+)  (intracellular)
   Genes: MetaCyc_GHGZ_2181_MONOMER

19. ITP:oxaloacetate carboxy-lyase (adding ITP; phosphoenolpyruvate-forming), EC 4.1.1.32, 4.1.1.49
   H(+) + CO(2) + phosphoenolpyruvate + IDP <-> ITP(3-) + oxaloacetate  (intracellular)
   Genes: Selin_0450

20. ATP:D-fructose-6-phosphate 1-phosphotransferase, EC 2.7.1.11
   H(+) + D-fructofuranose 1,6-bisphosphate(4-) + ADP <-> ATP + beta-D-fructofuranose 6-phosphate(2-)  (intracellular)
   Genes: Selin_0862 or Selin_1749 or MetaCyc_GHGZ_879_MONOMER

21. D-Fructose-1,6-bisphosphate 1-phosphohydrolase, EC 3.1.3.11
   H2O + D-fructofuranose 1,6-bisphosphate(4-) <-> beta-D-fructofuranose 6-phosphate(2-) + phosphate  (intracellular)
   Genes: Selin_1749 or Selin_0862 or MetaCyc_GHGZ_1788_MONOMER

22. alpha-D-Glucose 6-phosphate ketol-isomerase, EC 5.3.1.9
   beta-D-fructofuranose 6-phosphate(2-) <-> alpha-D-glucose 6-phosphate(2-)  (intracellular)
   Genes: Selin_1312

23. alpha-D-Glucose 1-phosphate 1,6-phosphomutase, EC 5.4.2.10, 5.4.2.2, 5.4.2.5, 5.4.2.6, 5.4.2.8
   alpha-D-glucose 6-phosphate(2-) <-> alpha-D-glucose 1-phosphate(2-)  (intracellular)
   Genes: Selin_2216 or MetaCyc_GHGZ_226_MONOMER or MetaCyc_GHGZ_1562_MONOMER or MetaCyc_GHGZ_2264_MONOMER

24. alpha-D-Glucose 6-phosphate ketol-isomerase, EC 5.1.3.15, 5.3.1.9
   alpha-D-glucose 6-phosphate(2-) <-> beta-D-glucose 6-phosphate(2-)  (intracellular)
   Genes: Selin_1312

25. D-glucose-6-phosphate aldose-ketose-isomerase, EC 5.3.1.9
   beta-D-fructofuranose 6-phosphate(2-) <-> beta-D-glucose 6-phosphate(2-)  (intracellular)
   Genes: Selin_1312 or MetaCyc_GHGZ_1341_MONOMER

26. ATP:beta-D-glucose 6-phosphotransferase, EC 2.7.1.1, 2.7.1.2
   H(+) + beta-D-glucose 6-phosphate(2-) + ADP <-> beta-D-glucose + ATP  (intracellular)
   Genes: Selin_0420 or MetaCyc_GHGZ_426_MONOMER

27. Polyphosphate:D-glucose 6-phosphotransferase, EC 2.7.1.63
   beta-D-glucose + an oligophosphate <-> an oligophosphate + beta-D-glucose 6-phosphate(2-)  (intracellular)
   Genes: Selin_0420

28. Polyphosphate:D-glucose 6-phosphotransferase, EC 2.7.1.63
   an oligophosphate + alpha-D-glucose <-> an oligophosphate + alpha-D-glucose 6-phosphate(2-)  (intracellular)
   Genes: Selin_0420

29. ATP:alpha-D-glucose 6-phosphotransferase, EC 2.7.1.1, 2.7.1.2
   H(+) + alpha-D-glucose 6-phosphate(2-) + ADP <-> ATP + alpha-D-glucose  (intracellular)
   Genes: Selin_0420

30. alpha-D-Glucose 6-phosphate phosphohydrolase, EC 3.1.3.9
   H2O + alpha-D-glucose 6-phosphate(2-) <-> phosphate + alpha-D-glucose  (intracellular)
   Genes: Selin_0420

31. ADP:D-glucose 6-phosphotransferase, EC 2.7.1.147
   H(+) + AMP + alpha-D-glucose 6-phosphate(2-) <-> ADP + alpha-D-glucose  (intracellular)
   Genes: Selin_0420

32. D-glucose 1-epimerase, EC 5.1.3.3
   beta-D-glucose <-> alpha-D-glucose  (intracellular)

33. ADP:D-glucose 6-phosphotransferase, EC 2.7.1.147
   H(+) + AMP + beta-D-glucose 6-phosphate(2-) <-> beta-D-glucose + ADP  (intracellular)
   Genes: Selin_0420

34. ADP:D-fructose-6-phosphate 1-phosphotransferase, EC 2.7.1.146
   H(+) + AMP + D-fructofuranose 1,6-bisphosphate(4-) <-> ADP + beta-D-fructofuranose 6-phosphate(2-)  (intracellular)
   Genes: Selin_0862 or Selin_1749

35. ATP:3-phospho-D-glycerate 1-phosphotransferase, EC 2.7.2.3
   3-phosphonato-D-glyceroyl phosphate(4-) + ADP <-> 3-phospho-D-glycerate + ATP  (intracellular)
   Genes: Selin_2243 or MetaCyc_GHGZ_2291_MONOMER

Genes: Selin_0599, MetaCyc_GHGZ_609_MONOMER, Selin_1098, Selin_1888, MetaCyc_GHGZ_1124_MONOMER, Selin_2118, MetaCyc_GHGZ_2162_MONOMER, Selin_0816, Selin_1975, Selin_2239, MetaCyc_GHGZ_917_MONOMER, MetaCyc_GHGZ_2018_MONOMER, MetaCyc_GHGZ_833_MONOMER, MetaCyc_GHGZ_2287_MONOMER, Selin_2242, MetaCyc_GHGZ_2290_MONOMER, Selin_0130, MetaCyc_GHGZ_131_MONOMER, Selin_0862, Selin_1749, MetaCyc_GHGZ_879_MONOMER, MetaCyc_GHGZ_1788_MONOMER, Selin_1312, Selin_2216, MetaCyc_GHGZ_226_MONOMER, MetaCyc_GHGZ_1562_MONOMER, MetaCyc_GHGZ_2264_MONOMER, MetaCyc_GHGZ_1341_MONOMER, Selin_0420, MetaCyc_GHGZ_426_MONOMER, Selin_0110, Selin_2128, Selin_2129, Selin_1936, Selin_1937, Selin_2243, MetaCyc_GHGZ_2291_MONOMER, Selin_0450, MetaCyc_GHGZ_456_MONOMER, Selin_0104, Selin_0105, MetaCyc_GHGZ_1227_MONOMER, MetaCyc_GHGZ_2181_MONOMER